One subsystem of AGORA 1.03 Bacteroides sp. 20_3, a genome-scale metabolic model of Bacteroides sp. 20_3: 14 reactions and 14 genes.

- ATP + 5-Phospho-alpha-D-ribose 1-diphosphate => Diphosphate + 1-(5-Phosphoribosyl)-ATP in the cytosol. ATP phosphoribosyltransferase (EC 2.4.2.17), encoded by 469591.4.peg.2856.
- Water + 1-(5-Phosphoribosyl)-ATP => proton + Diphosphate + 1-(5-Phosphoribosyl)-AMP in the cytosol. phosphoribosyl-ATP pyrophosphatase (EC 3.6.1.31), encoded by 469591.4.peg.3890.
- Water + 1-(5-Phosphoribosyl)-AMP => 1-(5-Phosphoribosyl)-5-[(5-phosphoribosylamino)methylideneamino]imidazole-4-carboxamide in the cytosol. phosphoribosyl-AMP cyclohydrolase (EC 3.5.4.19), encoded by 469591.4.peg.3890.
- 1-(5-Phosphoribosyl)-5-[(5-phosphoribosylamino)methylideneamino]imidazole-4-carboxamide <=> 5-[(5-phospho-1-deoxyribulos-1-ylamino)methylideneamino]-1-(5-phosphoribosyl)imidazole-4-carboxamide in the cytosol. 1-(5-phosphoribosyl)-5-[(5-phosphoribosylamino)methylideneamino)imidazole-4-carboxamide isomerase (EC 5.3.1.16), encoded by 469591.4.peg.3888.
- L-glutamine + 5-[(5-phospho-1-deoxyribulos-1-ylamino)methylideneamino]-1-(5-phosphoribosyl)imidazole-4-carboxamide => 5-Amino-1-(5-Phospho-D-ribosyl)imidazole-4-carboxamide + D-erythro-1-(Imidazol-4-yl)glycerol 3-phosphate + L-glutamate(1-) + proton in the cytosol. Imidazole-glycerol-3-phosphate synthase (EC 2.4.2.-, 4.1.3.-, 4.3.2.), encoded by 469591.4.peg.1764 or 469591.4.peg.1765 or 469591.4.peg.2212 or 469591.4.peg.3887.
- D-erythro-1-(Imidazol-4-yl)glycerol 3-phosphate => Water + 3-(Imidazol-4-yl)-2-oxopropyl phosphate in the cytosol. imidazoleglycerol-phosphate dehydratase (EC 4.2.1.19), encoded by 469591.4.peg.2853.
- 2-Oxoglutarate + L-Histidinol phosphate <=> L-glutamate(1-) + 3-(Imidazol-4-yl)-2-oxopropyl phosphate in the cytosol. Histidinol-phosphate aminotransferase (EC 2.6.1.9), encoded by 469591.4.peg.2854.
- Water + L-Histidinol phosphate => L-Histidinol + hydrogenphosphate in the cytosol. histidinol-phosphatase (EC 3.1.3.15), encoded by 469591.4.peg.2532 or 469591.4.peg.2853.
- Water + L-Histidinol + 2 Nicotinamide adenine dinucleotide => 3 proton + L-histidine + 2 Nicotinamide adenine dinucleotide - reduced in the cytosol. histidinol dehydrogenase (EC 1.1.1.23), encoded by 469591.4.peg.2855.
- L-histidine => Ammonium + Urocanate in the cytosol. Histidase, encoded by 469591.4.peg.710.
- Water + Urocanate => 4-Imidazolone-5-propanoate in the cytosol. Urocanase (EC 4.2.1.49), encoded by 469591.4.peg.706.
- 4-Imidazolone-5-propanoate + Water => N-Formimidoyl-L-glutamate + proton in the cytosol. Imidazolonepropionase (EC 3.5.2, 3.5.2.7), encoded by 469591.4.peg.708.
- L-Histidinol + Nicotinamide adenine dinucleotide <=> proton + L-Histidinal + Nicotinamide adenine dinucleotide - reduced in the cytosol. L-histidinol:NAD+ oxidoreductase, encoded by 469591.4.peg.2855.
- Water + L-Histidinal + Nicotinamide adenine dinucleotide => 2 proton + L-histidine + Nicotinamide adenine dinucleotide - reduced in the cytosol. L-histidinal:NAD+ oxidoreductase, encoded by 469591.4.peg.2855.

Subsystem: Histidine metabolism